A KEGG organism pathway
Organism: Klebsiella michiganensis KCTC 1686 (Prokaryotes > Bacteria > Enterobacteria > Klebsiella)
Projected from a reference pathway through KEGG orthologs, so not all of it need apply to this organism.

## Reaction sequence 1
1) beta-D-Glucose 6-phosphate => D-Glucono-1,5-lactone 6-phosphate. beta-D-Glucose 6-phosphate + NADP+ <=> D-Glucono-1,5-lactone 6-phosphate + NADPH + H+ (R02736, EC 1.1.1.363, 1.1.1.49). Catalysed by glucose-6-phosphate 1-dehydrogenase: KOX_23860. Alternatively: beta-D-Glucose 6-phosphate + NAD+ <=> D-Glucono-1,5-lactone 6-phosphate + NADH + H+ (R10907, EC 1.1.1.363). Catalysed by glucose-6-phosphate 1-dehydrogenase: KOX_23860.
2) D-Glucono-1,5-lactone 6-phosphate => 6-Phospho-D-gluconate. D-Glucono-1,5-lactone 6-phosphate + H2O <=> 6-Phospho-D-gluconate (R02035, EC 3.1.1.31). Catalysed by 6-phosphogluconolactonase: KOX_14825, KOX_09200.
3) 6-Phospho-D-gluconate => D-Ribulose 5-phosphate. 6-Phospho-D-gluconate + NADP+ <=> D-Ribulose 5-phosphate + CO2 + NADPH + H+ (R01528, EC 1.1.1.44). Catalysed by 6-phosphogluconate dehydrogenase: KOX_25145. Alternatively: 6-Phospho-D-gluconate + NAD+ <=> D-Ribulose 5-phosphate + CO2 + NADH + H+ (R10221, EC 1.1.1.343). Catalysed by 6-phosphogluconate dehydrogenase: KOX_25145.
4) D-Ribulose 5-phosphate <=> D-Xylulose 5-phosphate (R01529, EC 5.1.3.1). Catalysed by ribulose-phosphate 3-epimerase: KOX_04590.
5) From the product of step 3: D-Ribulose 5-phosphate <=> D-Ribose 5-phosphate. D-Ribose 5-phosphate <=> D-Ribulose 5-phosphate (R01056, EC 5.3.1.6). Catalysed by ribose 5-phosphate isomerase A: KOX_02530; ribose 5-phosphate isomerase B: KOX_17465, KOX_08520.
6) D-Ribose 5-phosphate + D-Xylulose 5-phosphate <=> Sedoheptulose 7-phosphate + D-Glyceraldehyde 3-phosphate. Sedoheptulose 7-phosphate + D-Glyceraldehyde 3-phosphate <=> D-Ribose 5-phosphate + D-Xylulose 5-phosphate (R01641, EC 2.2.1.1). Catalysed by transketolase: KOX_26450, KOX_17475, KOX_27035, KOX_13875, KOX_13880, KOX_02620, KOX_15060, KOX_15065, KOX_15945, KOX_15950, KOX_26445.
7) Sedoheptulose 7-phosphate + D-Glyceraldehyde 3-phosphate <=> D-Erythrose 4-phosphate + D-Fructose 6-phosphate (R08575, EC 2.2.1.2). Catalysed by transaldolase: KOX_17470, KOX_10435.
8) D-Erythrose 4-phosphate + D-Xylulose 5-phosphate <=> D-Fructose 6-phosphate + D-Glyceraldehyde 3-phosphate. D-Fructose 6-phosphate + D-Glyceraldehyde 3-phosphate <=> D-Erythrose 4-phosphate + D-Xylulose 5-phosphate (R01067, EC 2.2.1.1). Catalysed by transketolase: KOX_26450, KOX_17475, KOX_27035, KOX_13875, KOX_13880, KOX_02620, KOX_15060, KOX_15065, KOX_15945, KOX_15950, KOX_26445.
9) D-Fructose 6-phosphate <=> alpha-D-Glucose 6-phosphate. alpha-D-Glucose 6-phosphate <=> D-Fructose 6-phosphate (R13199, EC 5.3.1.9). Catalysed by glucose-6-phosphate isomerase: pgi (KOX_08170).
10) alpha-D-Glucose 6-phosphate <=> beta-D-Glucose 6-phosphate (R02739, EC 5.3.1.9). Catalysed by glucose-6-phosphate isomerase: pgi.

## Reaction sequence 2
1) beta-D-Glucose 6-phosphate => D-Glucono-1,5-lactone 6-phosphate. Reaction R02736 (KOX_23860), as in step 1 of reaction sequence 1.
2) D-Glucono-1,5-lactone 6-phosphate => 6-Phospho-D-gluconate. Reaction R02035 (KOX_14825, KOX_09200), as in step 2 of reaction sequence 1.
3) 6-Phospho-D-gluconate => 2-Dehydro-3-deoxy-6-phospho-D-gluconate. 6-Phospho-D-gluconate <=> 2-Dehydro-3-deoxy-6-phospho-D-gluconate + H2O (R02036, EC 4.2.1.12). Catalysed by phosphogluconate dehydratase: KOX_23855.
4) 2-Dehydro-3-deoxy-6-phospho-D-gluconate <=> D-Glyceraldehyde 3-phosphate + Pyruvate (R05605, EC 4.1.2.14). Catalysed by 2-dehydro-3-deoxyphosphogluconate aldolase / (4S)-4-hydroxy-2-oxoglutarate aldolase: KOX_23850; 2-dehydro-3-deoxy-phosphogluconate aldolase: KOX_02445.

## Reaction sequence 3 (genes listed for only part of it)
1) D-Ribulose 5-phosphate + Formaldehyde <=> D-arabino-Hex-3-ulose 6-phosphate. Reaction R05338. No gene is listed for this step.
2) D-arabino-Hex-3-ulose 6-phosphate <=> D-Fructose 6-phosphate. Reaction R05339. No gene is listed for this step.
3) D-Fructose 6-phosphate => D-Fructose 1,6-bisphosphate. ATP + D-Fructose 6-phosphate <=> ADP + D-Fructose 1,6-bisphosphate (R00756, EC 2.7.1.11). Catalysed by 6-phosphofructokinase 1: KOX_06965, KOX_07260; 6-phosphofructokinase 2: KOX_22945.
4) D-Fructose 1,6-bisphosphate <=> D-Glyceraldehyde 3-phosphate. D-Fructose 1,6-bisphosphate <=> Glycerone phosphate + D-Glyceraldehyde 3-phosphate (R01068, EC 4.1.2.13). Catalysed by fructose-bisphosphate aldolase, class II: KOX_02580, KOX_06980, KOX_06120, KOX_06125; fructose-bisphosphate aldolase, class I: KOX_25480.

## Further reactions
* D-Ribose 5-phosphate <=> 5-Phospho-alpha-D-ribose 1-diphosphate. ATP + D-Ribose 5-phosphate <=> AMP + 5-Phospho-alpha-D-ribose 1-diphosphate (R01049, EC 2.7.6.1). Catalysed by ribose-phosphate pyrophosphokinase: KOX_23205, KOX_04485.
* 2-Dehydro-3-deoxy-D-gluconate => 2-Dehydro-3-deoxy-6-phospho-D-gluconate. ATP + 2-Dehydro-3-deoxy-D-gluconate <=> ADP + 2-Dehydro-3-deoxy-6-phospho-D-gluconate (R01541, EC 2.7.1.45). Catalysed by 2-dehydro-3-deoxygluconokinase: KOX_05360, KOX_05550.
* D-Fructose 1,6-bisphosphate => D-Fructose 6-phosphate. D-Fructose 1,6-bisphosphate + H2O <=> D-Fructose 6-phosphate + Orthophosphate (R00762, EC 3.1.3.11). Catalysed by fructose-1,6-bisphosphatase II: glpX (KOX_06025); fructose-1,6-bisphosphatase I: KOX_09115.
* alpha-D-Glucose 6-phosphate <=> beta-D-Fructose 6-phosphate (R02740, EC 5.3.1.9). Catalysed by glucose-6-phosphate isomerase: pgi.
* D-Gluconic acid => 6-Phospho-D-gluconate. ATP + D-Gluconic acid <=> ADP + 6-Phospho-D-gluconate (R01737, EC 2.7.1.12). Catalysed by gluconokinase: gntK (KOX_04750).
* D-Gluconic acid <=> 2-Keto-D-gluconic acid. D-Gluconic acid + NADP+ <=> 2-Keto-D-gluconic acid + NADPH + H+ (R01739, EC 1.1.1.215). Catalysed by glyoxylate/hydroxypyruvate/2-ketogluconate reductase: KOX_05560.
* D-Ribose <=> D-Ribose 5-phosphate. ATP + D-Ribose <=> ADP + D-Ribose 5-phosphate (R01051, EC 2.7.1.15). Catalysed by ribokinase: KOX_06810, KOX_20705, KOX_01985.
* alpha-D-Ribose 1-phosphate <=> D-Ribose 5-phosphate (R01057, EC 5.4.2.2, 5.4.2.7). Catalysed by phosphoglucomutase: KOX_14430; phosphopentomutase: KOX_10315.
* 2-Deoxy-D-ribose 1-phosphate <=> 2-Deoxy-D-ribose 5-phosphate (R02749, EC 5.4.2.7). Catalysed by phosphopentomutase: KOX_10315.
* 2-Deoxy-D-ribose 5-phosphate <=> D-Glyceraldehyde 3-phosphate. 2-Deoxy-D-ribose 5-phosphate <=> D-Glyceraldehyde 3-phosphate + Acetaldehyde (R01066, EC 4.1.2.4). Catalysed by deoxyribose-phosphate aldolase: KOX_01970, KOX_10305.
* Deoxyribose <=> 2-Deoxy-D-ribose 5-phosphate. 2-Deoxy-D-ribose 5-phosphate + ADP <=> Deoxyribose + ATP (R02750, EC 2.7.1.15). Catalysed by ribokinase: KOX_06810, KOX_20705, KOX_01985.
* D-Glucose => D-Glucono-1,5-lactone. D-Glucose + Ubiquinone <=> D-Glucono-1,5-lactone + Ubiquinol (R06620, EC 1.1.5.2). Catalysed by quinoprotein glucose dehydrogenase: KOX_11135.
* D-Ribose 1,5-bisphosphate => 5-Phospho-alpha-D-ribose 1-diphosphate. D-Ribose 1,5-bisphosphate + ATP <=> 5-Phospho-alpha-D-ribose 1-diphosphate + ADP (R06836, EC 2.7.4.23). Catalysed by ribose 1,5-bisphosphokinase: KOX_08535.
* 2-Amino-2-deoxy-D-gluconate => D-Glucosaminate-6-phosphate. 2-Amino-2-deoxy-D-gluconate + Protein N(pi)-phospho-L-histidine <=> D-Glucosaminate-6-phosphate + Protein histidine (R10407, EC 2.7.1.203). Catalysed by D-glucosaminate PTS system EIIA component: KOX_02420; D-glucosaminate PTS system EIIB component: KOX_02425; D-glucosaminate PTS system EIIC component: KOX_02430; D-glucosaminate PTS system EIID component: KOX_02435.
* D-Glucosaminate-6-phosphate => 2-Dehydro-3-deoxy-6-phospho-D-gluconate. D-Glucosaminate-6-phosphate <=> 2-Dehydro-3-deoxy-6-phospho-D-gluconate + Ammonia (R10408, EC 4.3.1.29). Catalysed by D-glucosaminate-6-phosphate ammonia-lyase: KOX_02440.

This pathway is Pentose phosphate pathway - Klebsiella michiganensis KCTC 1686.
KEGG pathway kox00030
Class: Metabolism > Carbohydrate metabolism

The pentose phosphate pathway is a process of glucose turnover that produces NADPH as reducing equivalents and pentoses as essential parts of nucleotides. There are two different phases in the pathway. One is irreversible oxidative phase in which glucose-6P is converted to ribulose-5P by oxidative decarboxylation, and NADPH is generated. The other is reversible non-oxidative phase in which phosphorylated sugars are interconverted to generate xylulose-5P, ribulose-5P, and ribose-5P. Phosphoribosyl pyrophosphate (PRPP) formed from ribose-5P is an activated compound used in the biosynthesis of histidine and purine/pyrimidine nucleotides. This pathway map also shows the Entner-Doudoroff pathway where 6-P-gluconate is dehydrated and then cleaved into pyruvate and glyceraldehyde-3P.

## Modules complete in this genome
* Glucuronate degradation, glucuronate => pyruvate + glyceraldehyde-3P (M00061)
* Pentose phosphate pathway (Pentose phosphate cycle) (M00004)
* PRPP biosynthesis, ribose-5P => PRPP (M00005)
* Pentose phosphate pathway, oxidative phase, glucose-6P => ribulose-5P (M00006)
* Pentose phosphate pathway, non-oxidative phase, fructose-6P => ribose-5P (M00007)
* Entner-Doudoroff pathway, glucose-6P => glyceraldehyde-3P + pyruvate (M00008)
* Galacturonate degradation, bacteria, galacturonate => pyruvate + glyceraldehyde-3P (M00631)
